A KEGG organism pathway
Organism: Burkholderia oklahomensis EO147 (Prokaryotes > Bacteria > Betaproteobacteria > Burkholderia) (part 3 of 3)
Derived from the reference map by orthology, which does not show that the pathway is active here.

## Further reactions
Phosphatidylethanolamine <=> Phosphatidyl-N-methylethanolamine. S-Adenosyl-L-methionine + Phosphatidylethanolamine <=> S-Adenosyl-L-homocysteine + Phosphatidyl-N-methylethanolamine (R02056, EC 2.1.1.17). Catalysed by phosphatidylethanolamine/phosphatidyl-N-methylethanolamine N-methyltransferase: DM82_2150.
Phosphatidyl-N-methylethanolamine <=> Phosphatidyl-N-dimethylethanolamine. S-Adenosyl-L-methionine + Phosphatidyl-N-methylethanolamine <=> S-Adenosyl-L-homocysteine + Phosphatidyl-N-dimethylethanolamine (R03424, EC 2.1.1.71). Catalysed by phosphatidylethanolamine/phosphatidyl-N-methylethanolamine N-methyltransferase: DM82_2150.
Phosphatidyl-N-dimethylethanolamine <=> Phosphatidylcholine. S-Adenosyl-L-methionine + Phosphatidyl-N-dimethylethanolamine <=> S-Adenosyl-L-homocysteine + Phosphatidylcholine (R01320, EC 2.1.1.71). Catalysed by phosphatidylethanolamine/phosphatidyl-N-methylethanolamine N-methyltransferase: DM82_2150.
ADP <=> ATP. ATP + NDP <=> ADP + Nucleoside triphosphate (R00331, EC 2.7.4.6). Catalysed by nucleoside-diphosphate kinase: DM82_1495.
L-Glutamate 5-semialdehyde <=> L-Glutamyl 5-phosphate. L-Glutamate 5-semialdehyde + Orthophosphate + NADP+ <=> L-Glutamyl 5-phosphate + NADPH + H+ (R03313, EC 1.2.1.41). Catalysed by glutamate-5-semialdehyde dehydrogenase: proA (DM82_2597).
N-Acetyl-L-glutamate 5-semialdehyde <=> N-Acetyl-L-glutamate 5-phosphate. N-Acetyl-L-glutamate 5-semialdehyde + Orthophosphate + NADP+ <=> N-Acetyl-L-glutamate 5-phosphate + NADPH + H+ (R03443, EC 1.2.1.38). Catalysed by N-acetyl-gamma-glutamyl-phosphate reductase: argC (DM82_2960).
S-Adenosylmethioninamine + Putrescine <=> Spermidine. S-Adenosylmethioninamine + Putrescine <=> 5'-Methylthioadenosine + Spermidine (R01920, EC 2.5.1.16). Catalysed by spermidine synthase: DM82_2616, DM82_5323.
L-Ornithine <=> L-Proline. L-Ornithine <=> L-Proline + Ammonia (R00671, EC 4.3.1.12). Catalysed by ornithine cyclodeaminase: DM82_5356.
sn-Glycerol 3-phosphate <=> Glycerone phosphate. sn-Glycerol 3-phosphate + NAD+ <=> Glycerone phosphate + NADH + H+ (R00842, EC 1.1.1.94). Catalysed by glycerol-3-phosphate dehydrogenase (NAD(P)+): DM82_3662.
sn-Glycerol 3-phosphate <=> Glycerone phosphate. sn-Glycerol 3-phosphate + NADP+ <=> Glycerone phosphate + NADPH + H+ (R00844, EC 1.1.1.94). Catalysed by glycerol-3-phosphate dehydrogenase (NAD(P)+): DM82_3662.
sn-Glycerol 3-phosphate <=> Glycerone phosphate. sn-Glycerol 3-phosphate + FAD <=> Glycerone phosphate + FADH2 (R00848, EC 1.1.5.3). Catalysed by glycerol-3-phosphate dehydrogenase: DM82_118; glycerol-3-phosphate dehydrogenase subunit C: DM82_6114.
sn-Glycerol 3-phosphate <=> 1-Acyl-sn-glycerol 3-phosphate. Acyl phosphate + sn-Glycerol 3-phosphate <=> 1-Acyl-sn-glycerol 3-phosphate + Orthophosphate (R12241, EC 2.3.1.275). Catalysed by acyl phosphate:glycerol-3-phosphate acyltransferase: plsY (DM82_255).
D-Ribulose 5-phosphate <=> D-Xylulose 5-phosphate (R01529, EC 5.1.3.1). Catalysed by ribulose-phosphate 3-epimerase: rpe (DM82_2726).
2-Polyprenyl-6-methoxyphenol <=> 2-Polyprenyl-6-methoxy-1,4-benzoquinone. 2-Polyprenyl-6-methoxyphenol + Oxygen <=> 2-Polyprenyl-6-methoxy-1,4-benzoquinone + H2O (R08773, EC 1.14.13.-). Catalysed by 2-octaprenyl-6-methoxyphenol hydroxylase: DM82_2563.
2-Polyprenyl-6-methoxy-1,4-benzoquinone <=> 2-Polyprenyl-3-methyl-6-methoxy-1,4-benzoquinone. 2-Polyprenyl-6-methoxy-1,4-benzoquinone + S-Adenosyl-L-methionine <=> 2-Polyprenyl-3-methyl-6-methoxy-1,4-benzoquinone + S-Adenosyl-L-homocysteine (R08774). Catalysed by demethylmenaquinone methyltransferase / 2-methoxy-6-polyprenyl-1,4-benzoquinol methylase: DM82_65.
2-Polyprenyl-3-methyl-6-methoxy-1,4-benzoquinone <=> 2-Polyprenyl-3-methyl-5-hydroxy-6-methoxy-1,4-benzoquinone. 2-Polyprenyl-3-methyl-6-methoxy-1,4-benzoquinone + Reduced acceptor + Oxygen <=> 2-Polyprenyl-3-methyl-5-hydroxy-6-methoxy-1,4-benzoquinone + Acceptor + H2O (R08775, EC 1.14.13.-). Catalysed by 3-demethoxyubiquinol 3-hydroxylase: DM82_2703.
D-Fructose 6-phosphate <=> D-Fructose 1,6-bisphosphate. ATP + D-Fructose 6-phosphate <=> ADP + D-Fructose 1,6-bisphosphate (R00756, EC 2.7.1.11). Catalysed by 6-phosphofructokinase 2: DM82_6249.
D-Fructose 1,6-bisphosphate <=> Glycerone phosphate + D-Glyceraldehyde 3-phosphate (R01068, EC 4.1.2.13). Catalysed by fructose-bisphosphate aldolase, class II: fba (DM82_191).
D-Glyceraldehyde 3-phosphate <=> Glycerone phosphate (R01015, EC 5.3.1.1). Catalysed by triosephosphate isomerase (TIM): tpiA (DM82_622).
D-Glyceraldehyde 3-phosphate <=> 3-Phospho-D-glyceroyl phosphate. D-Glyceraldehyde 3-phosphate + Orthophosphate + NAD+ <=> 3-Phospho-D-glyceroyl phosphate + NADH + H+ (R01061, EC 1.2.1.12). Catalysed by glyceraldehyde 3-phosphate dehydrogenase (phosphorylating): gap (DM82_2614).
D-Glyceraldehyde 3-phosphate + D-Fructose 6-phosphate <=> D-Erythrose 4-phosphate + D-Xylulose 5-phosphate. D-Fructose 6-phosphate + D-Glyceraldehyde 3-phosphate <=> D-Erythrose 4-phosphate + D-Xylulose 5-phosphate (R01067, EC 2.2.1.1). Catalysed by transketolase: DM82_1810, DM82_1811, tkt (DM82_2615).
D-Glyceraldehyde 3-phosphate + Sedoheptulose 7-phosphate <=> D-Xylulose 5-phosphate + D-Ribose 5-phosphate. Sedoheptulose 7-phosphate + D-Glyceraldehyde 3-phosphate <=> D-Ribose 5-phosphate + D-Xylulose 5-phosphate (R01641, EC 2.2.1.1). Catalysed by transketolase: DM82_1810, DM82_1811, tkt.
D-Ribose 5-phosphate <=> 5-Phospho-alpha-D-ribose 1-diphosphate. ATP + D-Ribose 5-phosphate <=> AMP + 5-Phospho-alpha-D-ribose 1-diphosphate (R01049, EC 2.7.6.1). Catalysed by ribose-phosphate pyrophosphokinase: prs (DM82_3736).
D-Ribose 5-phosphate <=> D-Ribulose 5-phosphate (R01056, EC 5.3.1.6). Catalysed by ribose 5-phosphate isomerase A: rpiA (DM82_1076); ribose 5-phosphate isomerase B: rpiB (DM82_4260).
D-Glyceraldehyde 3-phosphate + Sedoheptulose 7-phosphate <=> D-Erythrose 4-phosphate + D-Fructose 6-phosphate. Sedoheptulose 7-phosphate + D-Glyceraldehyde 3-phosphate <=> D-Erythrose 4-phosphate + D-Fructose 6-phosphate (R08575, EC 2.2.1.2). Catalysed by transaldolase: tal (DM82_520).
D-Fructose 6-phosphate <=> D-Fructose 1,6-bisphosphate. D-Fructose 1,6-bisphosphate + H2O <=> D-Fructose 6-phosphate + Orthophosphate (R00762, EC 3.1.3.11). Catalysed by fructose-1,6-bisphosphatase I: DM82_2172.
L-2-Aminoadipate <=> 2-Oxoadipate. L-2-Aminoadipate + 2-Oxoglutarate <=> 2-Oxoadipate + L-Glutamate (R01939, EC 2.6.1.39). Catalysed by 2-aminoadipate transaminase: DM82_509, DM82_5642, DM82_844.
2-Oxoadipate <=> Glutaryl-CoA. 2-Oxoadipate + CoA + NAD+ <=> Glutaryl-CoA + CO2 + NADH + H+ (R01933, EC 1.2.1.-). Catalysed by dihydrolipoyl dehydrogenase: lpdA; 2-oxoglutarate dehydrogenase E2 component (dihydrolipoamide succinyltransferase): sucB.
Glutaryl-CoA <=> Crotonoyl-CoA. Glutaryl-CoA + Electron-transferring flavoprotein <=> Crotonoyl-CoA + Reduced electron-transferring flavoprotein + CO2 (R02488, EC 1.3.8.6). Catalysed by glutaryl-CoA dehydrogenase: DM82_2415.
Indole <=> L-Tryptophan. L-Serine + Indole <=> L-Tryptophan + H2O (R00674, EC 4.2.1.20). Catalysed by tryptophan synthase alpha chain: trpA; tryptophan synthase beta chain: trpB.
Urea <=> Urea-1-carboxylate. ATP + Urea + HCO3- <=> ADP + Orthophosphate + Urea-1-carboxylate (R00774, EC 6.3.4.6). Catalysed by urea/guanidine carboxylase: DM82_4197.
L-Arginine <=> L-Citrulline. L-Arginine + H2O <=> L-Citrulline + Ammonia (R00552, EC 3.5.3.6). Catalysed by arginine deiminase: arcA (DM82_1315).
L-Arginine <=> Agmatine. L-Arginine <=> Agmatine + CO2 (R00566, EC 4.1.1.19). Catalysed by arginine decarboxylase: DM82_435.
Agmatine <=> Putrescine. Agmatine + H2O <=> Putrescine + Urea (R01157, EC 3.5.3.11). Catalysed by agmatinase: speB (DM82_4573).
Isocitrate <=> Oxalosuccinate. Isocitrate + NADP+ <=> Oxalosuccinate + NADPH + H+ (R01899, EC 1.1.1.42). Catalysed by isocitrate dehydrogenase: icd (DM82_286).
Oxalosuccinate <=> 2-Oxoglutarate. Oxalosuccinate <=> 2-Oxoglutarate + CO2 (R00268, EC 1.1.1.42). Catalysed by isocitrate dehydrogenase: icd.
(S)-Malate <=> Fumarate. (S)-Malate <=> Fumarate + H2O (R01082, EC 4.2.1.2). Catalysed by fumarate hydratase, class I: DM82_4471; fumarate hydratase, class II: fumC (DM82_2092).
D-Glucose 1-phosphate <=> alpha-D-Glucose 6-phosphate (R00959, EC 5.4.2.2). Catalysed by phosphomannomutase / phosphoglucomutase: DM82_2328.
alpha-D-Glucose 6-phosphate <=> beta-D-Glucose 6-phosphate (R02739, EC 5.3.1.9). Catalysed by glucose-6-phosphate isomerase: DM82_1607.
beta-D-Glucose 6-phosphate <=> D-Glucono-1,5-lactone 6-phosphate. beta-D-Glucose 6-phosphate + NADP+ <=> D-Glucono-1,5-lactone 6-phosphate + NADPH + H+ (R02736, EC 1.1.1.363, 1.1.1.49). Catalysed by glucose-6-phosphate 1-dehydrogenase: zwf (DM82_2241).
D-Glucono-1,5-lactone 6-phosphate <=> 6-Phospho-D-gluconate. D-Glucono-1,5-lactone 6-phosphate + H2O <=> 6-Phospho-D-gluconate (R02035, EC 3.1.1.31). Catalysed by 6-phosphogluconolactonase: pgl (DM82_2242); 6-phosphogluconolactonase: DM82_533.
6-Phospho-D-gluconate <=> D-Ribulose 5-phosphate. 6-Phospho-D-gluconate + NADP+ <=> D-Ribulose 5-phosphate + CO2 + NADPH + H+ (R01528, EC 1.1.1.44). Catalysed by 6-phosphogluconate dehydrogenase: gnd (DM82_5996).
6-Phospho-D-gluconate <=> D-Ribulose 5-phosphate. 6-Phospho-D-gluconate + NAD+ <=> D-Ribulose 5-phosphate + CO2 + NADH + H+ (R10221, EC 1.1.1.343). Catalysed by 6-phosphogluconate dehydrogenase: gnd.
beta-D-Glucose 6-phosphate <=> D-Glucono-1,5-lactone 6-phosphate. beta-D-Glucose 6-phosphate + NAD+ <=> D-Glucono-1,5-lactone 6-phosphate + NADH + H+ (R10907, EC 1.1.1.363). Catalysed by glucose-6-phosphate 1-dehydrogenase: zwf.
alpha-D-Glucose 6-phosphate <=> beta-D-Fructose 6-phosphate (R02740, EC 5.3.1.9). Catalysed by glucose-6-phosphate isomerase: DM82_1607.
alpha-D-Glucose 6-phosphate <=> D-Fructose 6-phosphate (R13199, EC 5.3.1.9). Catalysed by glucose-6-phosphate isomerase: DM82_1607.
D-Glucose 1-phosphate <=> D-Glucose 6-phosphate (R08639, EC 5.4.2.2). Catalysed by phosphomannomutase / phosphoglucomutase: DM82_2328.
D-Glucose 6-phosphate <=> D-Glucose. ATP + D-Glucose <=> ADP + D-Glucose 6-phosphate (R00299, EC 2.7.1.2). Catalysed by glucokinase: glk (DM82_2243).
D-Glucose <=> D-Glucono-1,5-lactone. D-Glucose + Quinone <=> D-Glucono-1,5-lactone + Hydroquinone (R00305, EC 1.1.5.9). Catalysed by glucose dehydrogenase: DM82_5143.
D-Glucono-1,5-lactone <=> D-Gluconic acid. D-Glucono-1,5-lactone + H2O <=> D-Gluconic acid (R01519, EC 3.1.1.17). Catalysed by gluconolactonase: DM82_3919.
D-Gluconic acid <=> 6-Phospho-D-gluconate. ATP + D-Gluconic acid <=> ADP + 6-Phospho-D-gluconate (R01737, EC 2.7.1.12). Catalysed by gluconokinase: DM82_2591.
D-Glucose 6-phosphate <=> D-Fructose 6-phosphate (R00771, EC 5.3.1.9). Catalysed by glucose-6-phosphate isomerase: DM82_1607.
D-Glucose 6-phosphate <=> 1D-myo-Inositol 3-phosphate (R07324, EC 5.5.1.4). Catalysed by myo-inositol-1-phosphate synthase: ino1 (DM82_6366).
1D-myo-Inositol 3-phosphate <=> myo-Inositol. 1D-myo-Inositol 3-phosphate + H2O <=> myo-Inositol + Orthophosphate (R01187, EC 3.1.3.25). Catalysed by myo-inositol-1(or 4)-monophosphatase: DM82_1852.
myo-Inositol <=> 2,4,6/3,5-Pentahydroxycyclohexanone. myo-Inositol + NAD+ <=> 2,4,6/3,5-Pentahydroxycyclohexanone + NADH + H+ (R01183, EC 1.1.1.18). Catalysed by myo-inositol 2-dehydrogenase / D-chiro-inositol 1-dehydrogenase: DM82_953, DM82_954.
alpha,alpha-Trehalose <=> D-Glucose. alpha,alpha-Trehalose + H2O <=> 2 D-Glucose (R00010, EC 3.2.1.28). Catalysed by alpha,alpha-trehalase: DM82_4753.
L-Homoserine <=> O-Succinyl-L-homoserine. Succinyl-CoA + L-Homoserine <=> CoA + O-Succinyl-L-homoserine (R01777, EC 2.3.1.46). Catalysed by homoserine O-acetyltransferase/O-succinyltransferase: metX (DM82_3382).
Succinate <=> Succinyl-CoA. ATP + Succinate + CoA <=> ADP + Orthophosphate + Succinyl-CoA (R00405, EC 6.2.1.5). Catalysed by succinyl-CoA synthetase alpha subunit: sucD (DM82_173); succinyl-CoA synthetase beta subunit: sucC (DM82_172).
Succinate <=> Fumarate. Quinone + Succinate <=> Hydroquinone + Fumarate (R02164, EC 1.3.5.1). Catalysed by succinate dehydrogenase flavoprotein subunit: sdhA (DM82_5965); succinate dehydrogenase iron-sulfur subunit: DM82_5964; succinate dehydrogenase cytochrome b subunit: sdhC (DM82_5967); succinate dehydrogenase membrane anchor subunit: sdhD (DM82_5966).
Succinate <=> Succinyl-CoA. Succinyl-CoA + Acetate <=> Acetyl-CoA + Succinate (R10343, EC 2.8.3.18). Catalysed by succinyl-CoA:acetate CoA-transferase: DM82_4616.
L-Threonine <=> Glycine. L-Threonine <=> Glycine + Acetaldehyde (R00751, EC 4.1.2.48). Catalysed by threonine aldolase: ltaE (DM82_4241), ltaA (DM82_5239).
L-Threonine <=> 2-Oxobutanoate. L-Threonine <=> 2-Oxobutanoate + Ammonia (R00996, EC 4.3.1.19). Catalysed by threonine dehydratase: psdht, ilvA.
beta-Citronellol <=> (R)-(+)-Citronellal. beta-Citronellol + NAD+ <=> (R)-(+)-Citronellal + NADH + H+ (R10125, EC 1.1.1.-). Catalysed by citronellol/citronellal dehydrogenase: DM82_6349; citronellol/citronellal dehydrogenase: DM82_6348.
Penicillin <=> 6-Aminopenicillanate. Penicillin + H2O <=> Carboxylate + 6-Aminopenicillanate (R02170, EC 3.5.1.11). Catalysed by penicillin G amidase: DM82_155, DM82_4203, DM82_5235.
Penicillin <=> Penicilloic acid. Penicillin + H2O <=> Penicilloic acid (R06363, EC 3.5.2.6). Catalysed by beta-lactamase class A: bla (DM82_5116).
Fe-coproporphyrin III <=> Coproporphyrin III. Fe-coproporphyrin III + 2 H+ <=> Coproporphyrin III + Fe2+ (R11329, EC 4.99.1.9). Catalysed by protoporphyrin/coproporphyrin ferrochelatase: hemH.
Aminofructose 6-phosphate <=> Iminoerythrose 4-phosphate. Aminofructose 6-phosphate + D-Ribose 5-phosphate <=> Iminoerythrose 4-phosphate + Sedoheptulose 7-phosphate (R06590, EC 2.2.1.1). Catalysed by transketolase: DM82_1810, DM82_1811, tkt.
AMP <=> ADP. ATP + AMP <=> 2 ADP (R00127, EC 2.7.4.3). Catalysed by adenylate kinase: adk (DM82_264).
IMP <=> 1-(5'-Phosphoribosyl)-5-formamido-4-imidazolecarboxamide. IMP + H2O <=> 1-(5'-Phosphoribosyl)-5-formamido-4-imidazolecarboxamide (R01127, EC 3.5.4.10). Catalysed by phosphoribosylaminoimidazolecarboxamide formyltransferase / IMP cyclohydrolase: purH (DM82_2566).
IMP <=> Xanthosine 5'-phosphate. IMP + NAD+ + H2O <=> Xanthosine 5'-phosphate + NADH + H+ (R01130, EC 1.1.1.205). Catalysed by IMP dehydrogenase: guaB (DM82_1713).
Xanthosine 5'-phosphate <=> Xanthine. Xanthosine 5'-phosphate + Diphosphate <=> Xanthine + 5-Phospho-alpha-D-ribose 1-diphosphate (R02142, EC 2.4.2.8). Catalysed by hypoxanthine phosphoribosyltransferase: DM82_2662.
Xanthosine 5'-phosphate <=> Xanthosine. Xanthosine 5'-phosphate + H2O <=> Xanthosine + Orthophosphate (R02719, EC 3.1.3.5). Catalysed by 5'/3'-nucleotidase: surE (DM82_1503).
L-Asparagine <=> L-Aspartate. L-Asparagine + H2O <=> L-Aspartate + Ammonia (R00485, EC 3.5.1.1). Catalysed by L-asparaginase: ansA (DM82_1569); L-asparaginase / beta-aspartyl-peptidase: iaaA (DM82_5480).
Sulfate <=> Adenylyl sulfate. ATP + Sulfate <=> Diphosphate + Adenylyl sulfate (R00529, EC 2.7.7.4). Catalysed by sulfate adenylyltransferase subunit 1: cysN (DM82_393); sulfate adenylyltransferase subunit 2: DM82_1804, DM82_392.
L-Asparagine <=> L-Aspartate. ATP + L-Aspartate + L-Glutamine + H2O <=> AMP + Diphosphate + L-Asparagine + L-Glutamate (R00578, EC 6.3.5.4). Catalysed by asparagine synthase (glutamine-hydrolysing): asnB (DM82_112), asnB (DM82_3788), asnB (DM82_4756).
N-Acetylornithine <=> L-Ornithine. N-Acetylornithine + H2O <=> Acetate + L-Ornithine (R00669, EC 3.5.1.16). Catalysed by acetylornithine deacetylase: argE (DM82_1652).
Ethanol <=> Acetaldehyde. Ethanol + NADP+ <=> Acetaldehyde + NADPH + H+ (R00746, EC 1.1.1.2). Catalysed by alcohol dehydrogenase (NADP+): DM82_3377.
Ethanol <=> Acetaldehyde. Ethanol + NAD+ <=> Acetaldehyde + NADH + H+ (R00754, EC 1.1.1.1). Catalysed by S-(hydroxymethyl)glutathione dehydrogenase / alcohol dehydrogenase: DM82_212; alcohol dehydrogenase, propanol-preferring: DM82_6209, DM82_6236.
5-Phosphoribosylamine <=> 5-Phospho-alpha-D-ribose 1-diphosphate. 5-Phosphoribosylamine + Diphosphate + L-Glutamate <=> L-Glutamine + 5-Phospho-alpha-D-ribose 1-diphosphate + H2O (R01072, EC 2.4.2.14). Catalysed by amidophosphoribosyltransferase: purF (DM82_5941).
L-Leucine <=> 4-Methyl-2-oxopentanoate. L-Leucine + 2-Oxoglutarate <=> 4-Methyl-2-oxopentanoate + L-Glutamate (R01090, EC 2.6.1.42). Catalysed by branched-chain amino acid aminotransferase: ilvE.
Butanoyl-CoA <=> Crotonoyl-CoA. Butanoyl-CoA + NAD+ <=> Crotonoyl-CoA + NADH + H+ (R01171, EC 1.3.1.44). Catalysed by enoyl-[acyl-carrier protein] reductase / trans-2-enoyl-CoA reductase (NAD+): DM82_919.
Butanoyl-CoA <=> Crotonoyl-CoA. Butanoyl-CoA + FAD <=> FADH2 + Crotonoyl-CoA (R01175, EC 1.3.8.7). Catalysed by acyl-CoA dehydrogenase: DM82_1290, DM82_3697, DM82_40, DM82_6133, DM82_6347, DM82_647, DM82_901.
alpha-D-Glucose <=> beta-D-Glucose (R01602, EC 5.1.3.3). Catalysed by aldose 1-epimerase: DM82_2627.
beta-D-Glucose <=> beta-D-Glucose 6-phosphate. ATP + beta-D-Glucose <=> ADP + beta-D-Glucose 6-phosphate (R01600, EC 2.7.1.2). Catalysed by glucokinase: glk.
Apo-[acyl-carrier protein] <=> Acyl-carrier protein. CoA + Apo-[acyl-carrier protein] <=> Adenosine 3',5'-bisphosphate + Acyl-carrier protein (R01625, EC 2.7.8.7). Catalysed by holo-[acyl-carrier protein] synthase: acpS (DM82_2045).
alpha-D-Glucose <=> alpha-D-Glucose 6-phosphate. ATP + alpha-D-Glucose <=> ADP + alpha-D-Glucose 6-phosphate (R01786, EC 2.7.1.2). Catalysed by glucokinase: glk.
(S)-3-Hydroxybutanoyl-CoA <=> Acetoacetyl-CoA. (S)-3-Hydroxybutanoyl-CoA + NAD+ <=> Acetoacetyl-CoA + NADH + H+ (R01975, EC 1.1.1.35). Catalysed by 3-hydroxyacyl-CoA dehydrogenase / enoyl-CoA hydratase / 3-hydroxybutyryl-CoA epimerase: DM82_3222.
N-Acetylornithine <=> N-Acetyl-L-glutamate 5-semialdehyde. N-Acetylornithine + 2-Oxoglutarate <=> N-Acetyl-L-glutamate 5-semialdehyde + L-Glutamate (R02283, EC 2.6.1.11). Catalysed by acetylornithine/N-succinyldiaminopimelate aminotransferase: DM82_319.
Prunasin <=> Mandelonitrile. Prunasin + H2O <=> Mandelonitrile + D-Glucose (R02558, EC 3.2.1.21). Catalysed by beta-glucosidase: DM82_5870.
(R,R)-Butane-2,3-diol <=> (R)-Acetoin. (R,R)-Butane-2,3-diol + NAD+ <=> (R)-Acetoin + NADH + H+ (R02946, EC 1.1.1.4). Catalysed by meso-butanediol dehydrogenase / (S,S)-butanediol dehydrogenase / diacetyl reductase: DM82_1520.
Prunasin <=> Amygdalin. Prunasin + D-Glucose <=> Amygdalin + H2O (R02985, EC 3.2.1.21). Catalysed by beta-glucosidase: DM82_5870.
(S)-3-Hydroxybutanoyl-CoA <=> Crotonoyl-CoA. (S)-3-Hydroxybutanoyl-CoA <=> Crotonoyl-CoA + H2O (R03026, EC 4.2.1.17). Catalysed by enoyl-CoA hydratase: DM82_2716; 3-hydroxyacyl-CoA dehydrogenase / enoyl-CoA hydratase / 3-hydroxybutyryl-CoA epimerase: DM82_3222.
(S)-2-Methylbutanoyl-CoA <=> 2-Methylbut-2-enoyl-CoA. (S)-2-Methylbutanoyl-CoA + Acceptor <=> 2-Methylbut-2-enoyl-CoA + Reduced acceptor (R03172, EC 1.3.8.7). Catalysed by acyl-CoA dehydrogenase: DM82_1290, DM82_3697, DM82_40, DM82_6133, DM82_6347, DM82_647, DM82_901.
Links (S)-2-Methylbutanoyl-CoA and CoA. (S)-2-Methylbutanoyl-CoA + Enzyme N6-(dihydrolipoyl)lysine <=> CoA + [Dihydrolipoyllysine-residue (2-methylpropanoyl)transferase] S-(2-methylbutanoyl)dihydrolipoyllysine (R03174, EC 2.3.1.168). Catalysed by 2-oxoisovalerate dehydrogenase E2 component (dihydrolipoyl transacylase): DM82_3775, bkdB (DM82_4060).
(S,S)-Butane-2,3-diol <=> (S)-Acetoin. (S,S)-Butane-2,3-diol + NAD+ <=> (S)-Acetoin + NADH + H+ (R03707, EC 1.1.1.76). Catalysed by meso-butanediol dehydrogenase / (S,S)-butanediol dehydrogenase / diacetyl reductase: DM82_1520; meso-butanediol dehydrogenase / (S,S)-butanediol dehydrogenase / diacetyl reductase: DM82_3212.
5-Phosphoribosylamine <=> 5'-Phosphoribosylglycinamide. ATP + 5-Phosphoribosylamine + Glycine <=> ADP + Orthophosphate + 5'-Phosphoribosylglycinamide (R04144, EC 6.3.4.13). Catalysed by phosphoribosylamine---glycine ligase: purD (DM82_573).
5'-Phosphoribosylglycinamide <=> 5'-Phosphoribosyl-N-formylglycinamide. 10-Formyltetrahydrofolate + 5'-Phosphoribosylglycinamide <=> Tetrahydrofolate + 5'-Phosphoribosyl-N-formylglycinamide (R04325, EC 2.1.2.2). Catalysed by phosphoribosylglycinamide formyltransferase 1: purN (DM82_299).
5'-Phosphoribosyl-N-formylglycinamide <=> 2-(Formamido)-N1-(5'-phosphoribosyl)acetamidine. ATP + 5'-Phosphoribosyl-N-formylglycinamide + L-Glutamine + H2O <=> ADP + Orthophosphate + 2-(Formamido)-N1-(5'-phosphoribosyl)acetamidine + L-Glutamate (R04463, EC 6.3.5.3). Catalysed by phosphoribosylformylglycinamidine synthase: purL (DM82_1604).
2-(Formamido)-N1-(5'-phosphoribosyl)acetamidine <=> Aminoimidazole ribotide. ATP + 2-(Formamido)-N1-(5'-phosphoribosyl)acetamidine <=> ADP + Orthophosphate + Aminoimidazole ribotide (R04208, EC 6.3.3.1). Catalysed by phosphoribosylformylglycinamidine cyclo-ligase: purM (DM82_2488).
Aminoimidazole ribotide <=> 5-Carboxyamino-1-(5-phospho-D-ribosyl)imidazole. ATP + Aminoimidazole ribotide + HCO3- <=> ADP + Orthophosphate + 5-Carboxyamino-1-(5-phospho-D-ribosyl)imidazole (R07404, EC 6.3.4.18). Catalysed by 5-(carboxyamino)imidazole ribonucleotide synthase: purK (DM82_194).
5-Carboxyamino-1-(5-phospho-D-ribosyl)imidazole <=> 1-(5-Phospho-D-ribosyl)-5-amino-4-imidazolecarboxylate (R07405, EC 5.4.99.18). Catalysed by 5-(carboxyamino)imidazole ribonucleotide mutase: purE (DM82_193).
1-(5-Phospho-D-ribosyl)-5-amino-4-imidazolecarboxylate <=> 1-(5'-Phosphoribosyl)-5-amino-4-(N-succinocarboxamide)-imidazole. ATP + 1-(5-Phospho-D-ribosyl)-5-amino-4-imidazolecarboxylate + L-Aspartate <=> ADP + Orthophosphate + 1-(5'-Phosphoribosyl)-5-amino-4-(N-succinocarboxamide)-imidazole (R04591, EC 6.3.2.6). Catalysed by phosphoribosylaminoimidazole-succinocarboxamide synthase: purC (DM82_192).
1-(5'-Phosphoribosyl)-5-amino-4-(N-succinocarboxamide)-imidazole <=> 1-(5'-Phosphoribosyl)-5-amino-4-imidazolecarboxamide. 1-(5'-Phosphoribosyl)-5-amino-4-(N-succinocarboxamide)-imidazole <=> Fumarate + 1-(5'-Phosphoribosyl)-5-amino-4-imidazolecarboxamide (R04559, EC 4.3.2.2). Catalysed by adenylosuccinate lyase: purB (DM82_2590).
1-(5'-Phosphoribosyl)-5-amino-4-imidazolecarboxamide <=> 1-(5'-Phosphoribosyl)-5-formamido-4-imidazolecarboxamide. 10-Formyltetrahydrofolate + 1-(5'-Phosphoribosyl)-5-amino-4-imidazolecarboxamide <=> Tetrahydrofolate + 1-(5'-Phosphoribosyl)-5-formamido-4-imidazolecarboxamide (R04560, EC 2.1.2.3). Catalysed by phosphoribosylaminoimidazolecarboxamide formyltransferase / IMP cyclohydrolase: purH.
5'-Phosphoribosylglycinamide <=> 5'-Phosphoribosyl-N-formylglycinamide. Formate + ATP + 5'-Phosphoribosylglycinamide <=> ADP + Orthophosphate + 5'-Phosphoribosyl-N-formylglycinamide (R06974, EC 6.3.1.21). Catalysed by phosphoribosylglycinamide formyltransferase 2: purT (DM82_536).
(2S,3S)-3-Hydroxy-2-methylbutanoyl-CoA <=> 2-Methylacetoacetyl-CoA. (2S,3S)-3-Hydroxy-2-methylbutanoyl-CoA + NAD+ <=> 2-Methylacetoacetyl-CoA + NADH + H+ (R04203, EC 1.1.1.35). Catalysed by 3-hydroxyacyl-CoA dehydrogenase / enoyl-CoA hydratase / 3-hydroxybutyryl-CoA epimerase: DM82_3222.
(2S,3S)-3-Hydroxy-2-methylbutanoyl-CoA <=> 2-Methylbut-2-enoyl-CoA. (2S,3S)-3-Hydroxy-2-methylbutanoyl-CoA <=> 2-Methylbut-2-enoyl-CoA + H2O (R04204, EC 4.2.1.17). Catalysed by enoyl-CoA hydratase: DM82_2716; 3-hydroxyacyl-CoA dehydrogenase / enoyl-CoA hydratase / 3-hydroxybutyryl-CoA epimerase: DM82_3222.
2-Octaprenyl-6-methoxy-1,4-benzoquinone <=> 2-Octaprenyl-3-methyl-6-methoxy-1,4-benzoquinone. 2-Octaprenyl-6-methoxy-1,4-benzoquinone + S-Adenosyl-L-methionine <=> 2-Octaprenyl-3-methyl-6-methoxy-1,4-benzoquinone + S-Adenosyl-L-homocysteine (R04990). Catalysed by demethylmenaquinone methyltransferase / 2-methoxy-6-polyprenyl-1,4-benzoquinol methylase: DM82_65.
2-Octaprenyl-3-methyl-5-hydroxy-6-methoxy-1,4-benzoquinone <=> Ubiquinone-8. 2-Octaprenyl-3-methyl-5-hydroxy-6-methoxy-1,4-benzoquinone + S-Adenosyl-L-methionine <=> Ubiquinone-8 + S-Adenosyl-L-homocysteine (R05614, EC 2.1.1.64). Catalysed by 2-polyprenyl-6-hydroxyphenyl methylase / 3-demethylubiquinone-9 3-methyltransferase: ubiG.
Diplopterol <=> Squalene. Squalene + H2O <=> Diplopterol (R07323, EC 4.2.1.129). Catalysed by squalene-hopene/tetraprenyl-beta-curcumene cyclase: shc (DM82_3978).
dTDP-6-deoxy-beta-L-talose <=> dTDP-L-rhamnose (R10279, EC 5.1.3.25). Catalysed by dTDP-L-rhamnose 4-epimerase: DM82_2341.
meso-2,3-Butanediol <=> (R)-Acetoin. meso-2,3-Butanediol + NAD+ <=> (R)-Acetoin + NADH + H+ (R10505, EC 1.1.1.-). Catalysed by meso-butanediol dehydrogenase / (S,S)-butanediol dehydrogenase / diacetyl reductase: DM82_1520; meso-butanediol dehydrogenase / (S,S)-butanediol dehydrogenase / diacetyl reductase: DM82_3212.
UDP-glucose <=> D-Glucose 1-phosphate. UTP + D-Glucose 1-phosphate <=> Diphosphate + UDP-glucose (R00289, EC 2.7.7.9). Catalysed by UTP--glucose-1-phosphate uridylyltransferase: galU (DM82_2438), galU (DM82_5929), galU (DM82_961).
D-Fructose <=> D-Fructose 6-phosphate. ATP + D-Fructose <=> ADP + D-Fructose 6-phosphate (R00760, EC 2.7.1.4). Catalysed by fructokinase: DM82_219, DM82_3540.
UDP-glucose <=> alpha,alpha'-Trehalose 6-phosphate. UDP-glucose + alpha-D-Glucose 6-phosphate <=> UDP + alpha,alpha'-Trehalose 6-phosphate (R02737, EC 2.4.1.15). Catalysed by trehalose 6-phosphate synthase: otsA (DM82_2025), otsA (DM82_475).
alpha,alpha'-Trehalose 6-phosphate <=> alpha,alpha-Trehalose. alpha,alpha'-Trehalose 6-phosphate + H2O <=> alpha,alpha-Trehalose + Orthophosphate (R02778, EC 3.1.3.12). Catalysed by trehalose 6-phosphate phosphatase: otsB (DM82_2026).
(S)-3-Methyl-2-oxopentanoic acid + Enzyme N6-(lipoyl)lysine <=> [Dihydrolipoyllysine-residue (2-methylpropanoyl)transferase] S-(2-methylbutanoyl)dihydrolipoyllysine + CO2 (R04225, EC 1.2.4.4). Catalysed by 2-oxoisovalerate dehydrogenase E1 component subunit alpha: pdhA (DM82_3777), bkdA1 (DM82_4058); 2-oxoisovalerate dehydrogenase E1 component subunit beta: DM82_3776, bkdA2 (DM82_4059).
Prephytoene diphosphate <=> all-trans-Phytoene + Diphosphate (R07270, EC 2.5.1.32). Catalysed by 15-cis-phytoene synthase: hpnD.
Enzyme N6-(dihydrolipoyl)lysine + NAD+ <=> Enzyme N6-(lipoyl)lysine + NADH + H+ (R07618, EC 1.8.1.4). Catalysed by dihydrolipoyl dehydrogenase: lpdA.
(2E)-3-(4-Hydroxyphenyl)-2-isocyanoprop-2-enoate <=> Paerucumarin (R12884). Catalysed by paerucumarin biosynthesis protein PvcC: DM82_3789.

## Other genes on the map
plsX (DM82_2063): fatty acid/phospholipid synthesis protein PlsX [K03621; EC 2.3.1.274]
polS (DM82_218): sorbitol dehydrogenase [K08261; EC 1.1.99.21, 1.1.99.22]
DM82_1273: FAD-NAD(P)-binding family protein [K10531; EC 1.14.13.195, 1.14.13.196]
pvcB (DM82_3790): paerucumarin biosynthesis protein PvcB [K22874; EC 1.14.20.9, 1.14.20.10]
DM82_3791: pyoverdine/dityrosine biosynthesis family protein [K22952; EC 4.1.99.24]
DM82_1974: SCP-2 sterol transfer family protein [K24843]

The pathway described above: Biosynthesis of secondary metabolites - Burkholderia oklahomensis EO147
KEGG pathway bok01110

## Modules complete in this genome
Valine/isoleucine biosynthesis, pyruvate => valine / 2-oxobutanoate => isoleucine (M00019)
Cysteine biosynthesis, serine => cysteine (M00021)
Shikimate pathway, phosphoenolpyruvate + erythrose-4P => chorismate (M00022)
Tryptophan biosynthesis, chorismate => tryptophan (M00023)
Phenylalanine biosynthesis, chorismate => phenylpyruvate => phenylalanine (M00024)
Histidine biosynthesis, PRPP => histidine (M00026)
Glyoxylate cycle (M00012)
Ubiquinone biosynthesis, prokaryotes, chorismate (+ polyprenyl-PP) => ubiquinol (M00117)
Pantothenate biosynthesis, valine/L-aspartate => pantothenate (M00119)
Threonine biosynthesis, aspartate => homoserine => threonine (M00018)
Heme biosynthesis, plants and bacteria, glutamate => heme (M00121)
Leucine biosynthesis, 2-oxoisovalerate => 2-oxoisocaproate (M00432)
Pyrrolnitrin biosynthesis, tryptophan => pyrrolnitrin (M00790)
dTDP-L-Rha biosynthesis, Glc-1P => dTDP-L-Rha (M00793)
Ubiquinone biosynthesis, O2-independent, prokaryotes, chorismate (+ polyprenyl-PP) => ubiquinol (M00989)
